4_gapfilling_aucome (AuReMe/MeneVal): tRNA processing
Organism: an organism or community that the file does not name
10 reactions and 7 genes.

reaction | equation | compartment | EC | gene rule | PMID
Ribonuclease P protein component | a tRNA precursor with a 5' extension and a short 3' extension + H2O -> a tRNA precursor with a short 3' extension + a tRNA fragment | cytosol | - | c4628 | -
Ribonuclease PH | a tRNA precursor with a short 3' extension + phosphate -> an uncharged tRNA + a ribonucleoside diphosphate | cytosol | - | c4467 | -
Ribonuclease D | a tRNA precursor with a short 3' extension -> a nucleoside 5'-monophosphate + an uncharged tRNA | cytosol | - | (c2045) or (c2208) | -
Exoribonuclease II | a tRNA precursor with a 5' extension and a long 3' trailer + H2O -> a tRNA precursor with a 5' extension + a ribonucleoside 5'-monophosphate | cytosol | - | (c2812) or (c1757) | -
Ribonuclease P protein component | H2O + a tRNA precursor with a 5' extension -> an uncharged tRNA + a tRNA fragment | cytosol | - | c4628 | -
Ribonuclease E | a polycistronic tRNA precursor + H2O -> a tRNA precursor with a 5' extension and a long 3' trailer + a polycistronic tRNA precursor | cytosol | - | c1353 | -
Ribonuclease E | a polycistronic tRNA precursor + H2O -> a tRNA precursor with a 5' extension and a short 3' extension + a polycistronic tRNA precursor | cytosol | - | c1353 | -
Ribonuclease PH | a tRNA precursor with a 5' extension and a short 3' extension + phosphate -> a tRNA precursor with a 5' extension + a ribonucleoside diphosphate | cytosol | - | c4467 | -
Ribonuclease D | a tRNA precursor with a 5' extension and a short 3' extension -> a tRNA precursor with a 5' extension + a ribonucleoside 5'-monophosphate | cytosol | - | (c2045) or (c2208) | -
Exoribonuclease II | a tRNA precursor with a 5' extension and a long 3' trailer + H2O -> a nucleoside 5'-monophosphate + a tRNA precursor with a 5' extension and a short 3' extension | cytosol | - | c1757 | -

Genes: c4628, c2812, c1757, c1353, c4467, c2045, c2208